BackhedF 2015 SID1 4M bin 20 (danielan49378-dotcom/spatial-dfba-microbiome): Pyruvate metabolism
Organism: an organism or community that the file does not name
9 reactions and 13 genes.
The model file names no subsystems; reactions are grouped by the subsystem or pathway that their identifiers have in BiGG, VMH, KEGG or MetaCyc, so a group may be only a fragment of its pathway.

1. Aldehyde dehydrogenase (aminoacetaldehyde, nad[c])
   Aminoacetaldehyde + Water + Nicotinamide adenine dinucleotide ⇌ Glycine + 2 Proton + Nicotinamide adenine dinucleotide - reduced  (cytosol)
   Genes: BackhedF_2015__SID1_4M__bin.20.fa.RAST.CDS.1562 or BackhedF_2015__SID1_4M__bin.20.fa.RAST.CDS.1831

2. Phosphoenolpyruvate carboxylase, reversible
   Proton + Oxaloacetate + Hydrogenphosphate ⇌ Carbon dioxide + Water + Phosphoenolpyruvate  (cytosol)
   Genes: BackhedF_2015__SID1_4M__bin.20.fa.RAST.CDS.1937 or BackhedF_2015__SID1_4M__bin.20.fa.RAST.CDS.2002 or BackhedF_2015__SID1_4M__bin.20.fa.RAST.CDS.1084

3. Acetate kinase, EC 2.7.2.1, 2.7.2.15
   Acetate + ATP-energy ⇌ Acetyl phosphate + ADP  (cytosol)
   Genes: BackhedF_2015__SID1_4M__bin.20.fa.RAST.CDS.737

4. Phosphotransacetylase, EC 2.3.1.8
   Acetyl-CoA + Hydrogenphosphate ⇌ Acetyl phosphate + Coenzyme A  (cytosol)
   Genes: BackhedF_2015__SID1_4M__bin.20.fa.RAST.CDS.738

5. Alcohol dehydrogenase (ethanol), EC 1.1.1.1, 1.1.1.71
   Ethanol + Nicotinamide adenine dinucleotide ⇌ Acetaldehyde + Proton + Nicotinamide adenine dinucleotide - reduced  (cytosol)
   Genes: BackhedF_2015__SID1_4M__bin.20.fa.RAST.CDS.1814

6. Acetaldehyde dehydrogenase (acetylating), EC 1.2.1.10
   Acetaldehyde + Coenzyme A + Nicotinamide adenine dinucleotide ⇌ Acetyl-CoA + Proton + Nicotinamide adenine dinucleotide - reduced  (cytosol)
   Genes: BackhedF_2015__SID1_4M__bin.20.fa.RAST.CDS.1814

7. Acetyl-CoA carbon-dioxide ligase ADP-forming
   Acetyl-CoA + Carboxybiotin-carboxyl-carrier protein → Holocarboxylase (biotin covalent bound to Lys residue of apoC) + Malonyl-CoA  (cytosol)
   Genes: BackhedF_2015__SID1_4M__bin.20.fa.RAST.CDS.1745 and BackhedF_2015__SID1_4M__bin.20.fa.RAST.CDS.1745

8. L-Lactate dehydrogenase, irreversible
   2 Ferricytochrome c + L-lactate → 2 Ferrocytochrome C + 2 Proton + Pyruvate  (cytosol)
   Genes: BackhedF_2015__SID1_4M__bin.20.fa.RAST.CDS.652 or BackhedF_2015__SID1_4M__bin.20.fa.RAST.CDS.125

9. Pyruvate formate lyase, EC 2.3.1.54
   Coenzyme A + Pyruvate → Acetyl-CoA + Formate  (cytosol)
   Genes: BackhedF_2015__SID1_4M__bin.20.fa.RAST.CDS.98 or BackhedF_2015__SID1_4M__bin.20.fa.RAST.CDS.97